One subsystem of bin39_SPAdes_re-assembly_contigs.fa_assembly.RAST.mdl (vicru93/Community-scale-metabolic-modelling-in-AD), a genome-scale metabolic model of an organism or community that the file does not name: 42 reactions and 40 genes.
The model file names no subsystems; reactions are grouped by the subsystem or pathway that their identifiers have in BiGG, VMH, KEGG or MetaCyc, so a group may be only a fragment of its pathway.

- H2O + Guanosine 3',5'-bis(diphosphate) -> PPi + GDP in the cytosol. guanosine-3',5'-bis(diphosphate) 3'-diphosphohydrolase (EC 3.1.7.2), encoded by bin39_SPAdes_re-assembly_contigs.fa_assembly.RAST.CDS.64 and bin39_SPAdes_re-assembly_contigs.fa_assembly.RAST.CDS.63. Rhea 14256, 14254; KEGG R00336; MetaNetX MNXR103109.
- ATP + AMP + H+ <-> 2 ADP in the cytosol. ATP:AMP phosphotransferase (EC 2.7.4.3), encoded by bin39_SPAdes_re-assembly_contigs.fa_assembly.RAST.CDS.434_mRNA and bin39_SPAdes_re-assembly_contigs.fa_assembly.RAST.CDS.434. Rhea 12976; KEGG R00127; MetaNetX MNXR95450.
- H2O + AMP <-> ribose-5-phosphate + Adenine in the cytosol. AMP phosphoribohydrolase (EC 3.2.2.4), encoded by bin39_SPAdes_re-assembly_contigs.fa_assembly.RAST.CDS.913 and bin39_SPAdes_re-assembly_contigs.fa_assembly.RAST.CDS.913_mRNA. Rhea 20132, 20130; KEGG R00182; MetaNetX MNXR106425.
- H2O + H+ + Adenine -> NH3 + HYXN in the cytosol. Adenine aminohydrolase (EC 3.5.4.2), encoded by bin39_SPAdes_re-assembly_contigs.fa_assembly.RAST.CDS.1090_mRNA and bin39_SPAdes_re-assembly_contigs.fa_assembly.RAST.CDS.1090. Rhea 23689, 23691; KEGG R01244; MetaNetX MNXR95443.
- Pyruvate + dGTP <-> Phosphoenolpyruvate + H+ + dGDP in the cytosol. dGTP:pyruvate 2-O-phosphotransferase (EC 2.7.1.40), encoded by bin39_SPAdes_re-assembly_contigs.fa_assembly.RAST.CDS.1177 and bin39_SPAdes_re-assembly_contigs.fa_assembly.RAST.CDS.1177_mRNA. Rhea 30794; KEGG R01858; MetaNetX MNXR95613.
- Pyruvate + dATP <-> Phosphoenolpyruvate + H+ + dADP in the cytosol. dATP:pyruvate 2-O-phosphotransferase (EC 2.7.1.40), encoded by bin39_SPAdes_re-assembly_contigs.fa_assembly.RAST.CDS.1177 and bin39_SPAdes_re-assembly_contigs.fa_assembly.RAST.CDS.1177_mRNA. Rhea 30730; KEGG R01138; MetaNetX MNXR97145.
- ATP + H+ + dAMP <-> ADP + dADP in the cytosol. ATP:dAMP phosphotransferase (EC 2.7.4.3, 2.7.4.11), encoded by bin39_SPAdes_re-assembly_contigs.fa_assembly.RAST.CDS.434_mRNA and bin39_SPAdes_re-assembly_contigs.fa_assembly.RAST.CDS.434. Rhea 23103; KEGG R01547; MetaNetX MNXR96117.
- ATP + H+ + dGMP <-> ADP + dGDP in the cytosol. ATP:(d)GMP phosphotransferase (EC 2.7.4.12, 2.7.4.8), encoded by bin39_SPAdes_re-assembly_contigs.fa_assembly.RAST.CDS.183 and bin39_SPAdes_re-assembly_contigs.fa_assembly.RAST.CDS.183_mRNA. Rhea 12698, 12700; KEGG R02090; MetaNetX MNXR97320.
- H2O + L-Glutamine + PRPP -> PPi + L-Glutamate + H+ + 5-Phosphoribosylamine in the cytosol. 5-phosphoribosylamine:diphosphate phospho-alpha-D-ribosyltransferase (glutamate-amidating) (EC 2.4.2.14), encoded by bin39_SPAdes_re-assembly_contigs.fa_assembly.RAST.CDS.1778 and bin39_SPAdes_re-assembly_contigs.fa_assembly.RAST.CDS.1778_mRNA. Rhea 14908; KEGG R01072; MetaNetX MNXR100287.
- ATP + Glycine + 5-Phosphoribosylamine -> ADP + Phosphate + H+ + GAR in the cytosol. 5-Phospho-D-ribosylamine:glycine ligase (ADP-forming) (EC 6.3.4.13), encoded by bin39_SPAdes_re-assembly_contigs.fa_assembly.RAST.CDS.563 and bin39_SPAdes_re-assembly_contigs.fa_assembly.RAST.CDS.563_mRNA. Rhea 17456; KEGG R04144; MetaNetX MNXR103139.
- H2O + AMP -> Phosphate + Adenosine in the cytosol. Adenosine 5'-monophosphate phosphohydrolase (EC 3.1.3.5), encoded by bin39_SPAdes_re-assembly_contigs.fa_assembly.RAST.CDS.621_mRNA and bin39_SPAdes_re-assembly_contigs.fa_assembly.RAST.CDS.621. Rhea 29376, 29378; KEGG R00183; MetaNetX MNXR102037.
- ATP + Adenosine -> ADP + AMP + H+ in the cytosol. ATP:adenosine 5'-phosphotransferase (EC 2.7.1.74, 2.7.1.20), no gene assigned. Rhea 20827, 20825; KEGG R00185; MetaNetX MNXR95456.
- GTP + L-Aspartate + IMP -> Phosphate + GDP + 2 H+ + Adenylosuccinate in the cytosol. IMP:L-aspartate ligase (GDP-forming) (EC 6.3.4.4), encoded by bin39_SPAdes_re-assembly_contigs.fa_assembly.RAST.CDS.1662 and bin39_SPAdes_re-assembly_contigs.fa_assembly.RAST.CDS.1662_mRNA. Rhea 15754, 15756; KEGG R01135; MetaNetX MNXR95495, MNXR140004.
- Adenylosuccinate <-> AMP + Fumarate in the cytosol. N6-(1,2-dicarboxyethyl)AMP AMP-lyase (fumarate-forming) (EC 4.3.2.2), encoded by bin39_SPAdes_re-assembly_contigs.fa_assembly.RAST.CDS.581 or bin39_SPAdes_re-assembly_contigs.fa_assembly.RAST.CDS.581. Rhea 16856; KEGG R01083; MetaNetX MNXR140008, MNXR95493.
- SAICAR <-> H+ + Fumarate + AICAR in the cytosol. 1-(5'-Phosphoribosyl)-5-amino-4-(N-succinocarboxamide)-imidazole AMP-lyase (EC 4.3.2.2), encoded by bin39_SPAdes_re-assembly_contigs.fa_assembly.RAST.CDS.581. Rhea 23923; KEGG R04559; MetaNetX MNXR95494, MNXR108966.
- 10-Formyltetrahydrofolate + AICAR <-> Tetrahydrofolate + FAICAR in the cytosol. 10-Formyltetrahydrofolate:5'-phosphoribosyl-5-amino-4-imidazolecarboxamide formyltransferase (EC 2.1.2.3), encoded by bin39_SPAdes_re-assembly_contigs.fa_assembly.RAST.CDS.1337. Rhea 22195; KEGG R04560; MetaNetX MNXR139287.
- H2O + IMP <-> FAICAR in the cytosol. IMP 1,2-hydrolase (decyclizing) (EC 3.5.4.10, 2.1.2.3), encoded by bin39_SPAdes_re-assembly_contigs.fa_assembly.RAST.CDS.1337. Rhea 18448; KEGG R01127; MetaNetX MNXR100783.
- H2O + IMP -> Phosphate + Inosine in the cytosol. Inosine 5'-monophosphate phosphohydrolase (EC 3.1.3.5, 3.1.3.99), encoded by bin39_SPAdes_re-assembly_contigs.fa_assembly.RAST.CDS.621_mRNA and bin39_SPAdes_re-assembly_contigs.fa_assembly.RAST.CDS.621. Rhea 27721, 27719; KEGG R01126; MetaNetX MNXR102030.
- ATP + Sulfate <-> PPi + APS in the cytosol. ATP:sulfate adenylyltransferase (EC 2.7.7.4), encoded by bin39_SPAdes_re-assembly_contigs.fa_assembly.RAST.CDS.257 and bin39_SPAdes_re-assembly_contigs.fa_assembly.RAST.CDS.258 and bin39_SPAdes_re-assembly_contigs.fa_assembly.RAST.CDS.258_mRNA and bin39_SPAdes_re-assembly_contigs.fa_assembly.RAST.CDS.257_mRNA. Rhea 18136; KEGG R00529; MetaNetX MNXR104240.
- ATP + APS -> ADP + 3-phosphoadenylylsulfate + H+ in the cytosol. ATP:adenylylsulfate 3'-phosphotransferase (EC 2.7.1.25), encoded by bin39_SPAdes_re-assembly_contigs.fa_assembly.RAST.CDS.258 and bin39_SPAdes_re-assembly_contigs.fa_assembly.RAST.CDS.258_mRNA. KEGG R00509; MetaNetX MNXR95159.
- Pyruvate + GTP -> GDP + Phosphoenolpyruvate + H+ in the cytosol. GTP:pyruvate 2-O-phosphotransferase (EC 2.7.1.40), encoded by bin39_SPAdes_re-assembly_contigs.fa_assembly.RAST.CDS.1177 and bin39_SPAdes_re-assembly_contigs.fa_assembly.RAST.CDS.1177_mRNA. Rhea 30298; KEGG R00430; MetaNetX MNXR100460.
- ATP + GTP -> AMP + 2 H+ + Guanosine 5'-triphosphate,3'-diphosphate in the cytosol. ATP:GTP 3'-diphosphotransferase (EC 2.7.6.5), encoded by bin39_SPAdes_re-assembly_contigs.fa_assembly.RAST.CDS.64 and bin39_SPAdes_re-assembly_contigs.fa_assembly.RAST.CDS.63. Rhea 22091, 22089; KEGG R00429; MetaNetX MNXR100457.
- ATP -> PPi + H+ + cAMP in the cytosol. ATP diphosphate-lyase (cyclizing; 3',5'-cyclic-AMP-forming) (EC 4.6.1.1), encoded by bin39_SPAdes_re-assembly_contigs.fa_assembly.RAST.CDS.822 and bin39_SPAdes_re-assembly_contigs.fa_assembly.RAST.CDS.822_mRNA. Rhea 15392, 15390; KEGG R00089; MetaNetX MNXR95444.
- H2O + NAD + IMP <-> NADH + H+ + XMP in the cytosol. IMP:NAD+ oxidoreductase (EC 1.1.1.205), encoded by bin39_SPAdes_re-assembly_contigs.fa_assembly.RAST.CDS.941. Rhea 11711; KEGG R01130; MetaNetX MNXR138530, MNXR100830.
- H2O + ATP + L-Glutamine + XMP -> PPi + AMP + L-Glutamate + 3 H+ + GMP in the cytosol. Xanthosine-5'-phosphate:L-glutamine amido-ligase (AMP-forming) (EC 6.3.5.2), encoded by bin39_SPAdes_re-assembly_contigs.fa_assembly.RAST.CDS.370 or bin39_SPAdes_re-assembly_contigs.fa_assembly.RAST.CDS.370. Rhea 11681, 11683; KEGG R01231; MetaNetX MNXR138486, MNXR100384.
- H2O + GMP -> Phosphate + Guanosine in the cytosol. Guanosine 5'-monophosphate phosphohydrolase (EC 3.1.3.5), encoded by bin39_SPAdes_re-assembly_contigs.fa_assembly.RAST.CDS.621_mRNA and bin39_SPAdes_re-assembly_contigs.fa_assembly.RAST.CDS.621. Rhea 27717, 27715; KEGG R01227; MetaNetX MNXR100381.
- ATP + H+ + GMP <-> ADP + GDP in the cytosol. ATP:GMP phosphotransferase (EC 2.7.4.8), encoded by bin39_SPAdes_re-assembly_contigs.fa_assembly.RAST.CDS.183 and bin39_SPAdes_re-assembly_contigs.fa_assembly.RAST.CDS.183_mRNA. Rhea 20783; KEGG R00332; MetaNetX MNXR100144.
- H2O + XMP -> Phosphate + Xanthosine in the cytosol. Xanthosine 5'-phosphate phosphohydrolase (EC 3.1.3.5), encoded by bin39_SPAdes_re-assembly_contigs.fa_assembly.RAST.CDS.621_mRNA and bin39_SPAdes_re-assembly_contigs.fa_assembly.RAST.CDS.621. Rhea 28531, 28533; KEGG R02719; MetaNetX MNXR102029, MNXR138658.
- H2O + GTP -> Phosphate + GDP + H+ in the cytosol. GTP phosphohydrolase (vesicle-releasing) (EC 3.6.5.1, 3.6.5.4, 3.6.5.6, 3.6.5.3, 3.6.1.15, 3.6.1.5, 3.6.5.5, 3.6.5.2), encoded by bin39_SPAdes_re-assembly_contigs.fa_assembly.RAST.CDS.696_mRNA and bin39_SPAdes_re-assembly_contigs.fa_assembly.RAST.CDS.1595 and bin39_SPAdes_re-assembly_contigs.fa_assembly.RAST.CDS.1595_mRNA and bin39_SPAdes_re-assembly_contigs.fa_assembly.RAST.CDS.696. Rhea 19672, 19670; KEGG R00335; MetaNetX MNXR102043.
- H2O + dGTP -> PPi + 2 H+ + dGMP in the cytosol. 2'-Deoxyguanosine 5'-triphosphate diphosphohydrolase (EC 3.6.1.19, 3.6.1.-), encoded by bin39_SPAdes_re-assembly_contigs.fa_assembly.RAST.CDS.1480 and bin39_SPAdes_re-assembly_contigs.fa_assembly.RAST.CDS.1480_mRNA. Rhea 28365; KEGG R01855; MetaNetX MNXR102049.
- H2O + dGMP -> Phosphate + Deoxyguanosine in the cytosol. 2'-Deoxyguanosine 5'-monophosphate phosphohydrolase (EC 3.1.3.5), encoded by bin39_SPAdes_re-assembly_contigs.fa_assembly.RAST.CDS.621_mRNA and bin39_SPAdes_re-assembly_contigs.fa_assembly.RAST.CDS.621. Rhea 29382; KEGG R01968; MetaNetX MNXR102038.
- ATP + Deoxyguanosine -> ADP + H+ + dGMP in the cytosol. ATP:deoxyguanosine 5'-phosphotransferase (EC 2.7.1.113), encoded by (bin39_SPAdes_re-assembly_contigs.fa_assembly.RAST.CDS.243 and bin39_SPAdes_re-assembly_contigs.fa_assembly.RAST.CDS.1784) or (bin39_SPAdes_re-assembly_contigs.fa_assembly.RAST.CDS.243 and bin39_SPAdes_re-assembly_contigs.fa_assembly.RAST.CDS.1784). Rhea 19202, 19204; KEGG R01967; MetaNetX MNXR97323.
- H2O + ATP + L-Glutamine + N-Formyl-GAR -> ADP + Phosphate + L-Glutamate + H+ + 5'-Phosphoribosylformylglycinamidine in the cytosol. 5'-Phosphoribosylformylglycinamide:L-glutamine amido-ligase (ADP-forming) (EC 6.3.5.3), encoded by bin39_SPAdes_re-assembly_contigs.fa_assembly.RAST.CDS.645 and bin39_SPAdes_re-assembly_contigs.fa_assembly.RAST.CDS.1331. Rhea 17132; KEGG R04463; MetaNetX MNXR108904, MNXR139278.
- H2O + GTP -> PPi + 2 H+ + GMP in the cytosol. GTP diphosphohydrolase (diphosphate-forming) (EC 3.6.1.19, 3.6.1.8), encoded by bin39_SPAdes_re-assembly_contigs.fa_assembly.RAST.CDS.1480 and bin39_SPAdes_re-assembly_contigs.fa_assembly.RAST.CDS.1480_mRNA. Rhea 29394; KEGG R00426; MetaNetX MNXR102052.
- H2O + ATP -> PPi + AMP + 2 H+ in the cytosol. ATP diphosphohydrolase (diphosphate-forming) (EC 3.6.1.8), encoded by bin39_SPAdes_re-assembly_contigs.fa_assembly.RAST.CDS.1480 and bin39_SPAdes_re-assembly_contigs.fa_assembly.RAST.CDS.1480_mRNA. Rhea 14248, 14246; KEGG R00087; MetaNetX MNXR102054.
- 5-Hydroxy-2-oxo-4-ureido-2,5-dihydro-1H-imidazole-5-carboxylate -> CO2 + (R)-Allantoin in the cytosol. rxn04457, no gene assigned. KEGG R06605; MetaNetX MNXR110387.
- ATP + H2O -> ADP + Phosphate + H+ in the cytosol. ATP hydrolysis (EC 3.6.4.10, 3.6.3.29, 3.6.3.32, 3.6.3.42, 3.6.3.15, 3.6.3.2, 3.6.3.10, 3.6.3.21, 3.6.3.5, 3.6.3.50, 3.6.1.15, 3.6.3.4, 3.6.3.27, 3.6.4.9, 3.6.4.12, 3.6.3.17, 3.6.3.34, 3.6.3.19, 3.6.3.35, 3.6.3.3, 3.6.3.40, 3.6.4.8, 3.6.4.3, 3.6.4.6, 3.6.1.8, 3.6.3.8, 3.6.3.23, 3.6.3.25, 3.6.3.53, 3.6.3.49, 3.6.3.31, 3.6.4.11, 3.6.4.5, 3.6.3.9, 3.6.3.46, 3.6.3.47, 3.6.3.24, 3.6.3.55, 3.6.3.37, 3.6.3.38, 3.6.3.41, 3.6.4.2, 3.6.3.26, 3.6.3.14, 3.6.3.52, 3.6.3.33, 3.6.3.44, 3.6.3.54, 3.6.3.28, 3.6.3.48, 3.6.3.11, 3.6.3.16, 3.6.3.43, 3.6.3.1, 3.6.3.20, 3.6.3.7, 3.6.4.13, 3.6.4.4, 3.6.3.22, 3.6.4.7, 3.6.3.51, 3.6.3.30, 3.6.3.18, 3.6.1.5, 3.6.3.12, 3.6.3.6, 3.6.3.39, 3.6.1.3, 3.6.3.36, 3.6.4.1), no gene assigned. Rhea 20855, 24129; KEGG R00086, R10531; MetaNetX MNXR101689, MNXR115557.
- ATP + GDP -> ADP + GTP in the cytosol. ATP:GDP phosphotransferase (EC 2.7.4.6), no gene assigned. Rhea 27687, 27689; KEGG R00330; MetaNetX MNXR96119.
- GDP + trdrd -> H2O + dGDP + trdox in the cytosol. 2'-Deoxyguanosine 5'-diphosphate:oxidized-thioredoxin 2'-oxidoreductase (EC 1.17.4.1), no gene assigned. Rhea 28033, 28032; KEGG R02019; MetaNetX MNXR104062.
- ATP + trdrd -> H2O + dATP + trdox in the cytosol. 2'-Deoxyadenosine 5'-triphosphate:oxydized-thioredoxin 2'-oxidoreductase (EC 1.17.4.2), no gene assigned. KEGG R02014; MetaNetX MNXR104070.
- ATP + Deoxyadenosine -> ADP + H+ + dAMP in the cytosol. ATP:deoxyadenosine 5'-phosphotransferase (EC 2.7.1.76), encoded by bin39_SPAdes_re-assembly_contigs.fa_assembly.RAST.CDS.243 and bin39_SPAdes_re-assembly_contigs.fa_assembly.RAST.CDS.1784. Rhea 23455, 23453; KEGG R02089; MetaNetX MNXR97079.
- H2O + dAMP -> Phosphate + Deoxyadenosine in the cytosol. 2'-Deoxyadenosine 5'-monophosphate phosphohydrolase (EC 3.1.3.5), encoded by bin39_SPAdes_re-assembly_contigs.fa_assembly.RAST.CDS.621_mRNA and bin39_SPAdes_re-assembly_contigs.fa_assembly.RAST.CDS.621. Rhea 29374; KEGG R02088; MetaNetX MNXR102036.

Subsystem: Purine metabolism